KB18 (AGStecher/OMM12-Resource): beta-alanine biosynthesis II
Organism: Acutalibacter muris
3 reactions.

1. Propanoate:CoA ligase (AMP-forming), EC 6.2.1.17
   ATP + CoA + Propionate -> H+ + AMP + PPi + Propionyl-CoA  (cytosol)

2. ATP:propanoate adenylyltransferase, EC 6.2.1.17
   ATP + Propionate -> PPi + Propionyladenylate  (cytosol)

3. Propionyladenylate:CoA propionyltransferase, EC 6.2.1.17
   CoA + Propionyladenylate -> H+ + AMP + Propionyl-CoA  (cytosol)